One subsystem of iRS1597 (opencobra/m_model_collection), a genome-scale metabolic model of Arabidopsis thaliana: 7 reactions and 2 genes.
The model file names no subsystems; reactions are grouped by the subsystem or pathway that their identifiers have in BiGG, VMH, KEGG or MetaCyc, so a group may be only a fragment of its pathway.

reaction | equation | compartment | EC | gene rule | PMID
UDP-glucose:anthocyanidin 3-O-D-glucosyltransferase | Chrysanthemin + UDP → UDP-glucose + Cyanidin | cytoplasm | - | - | -
R07911_c | Delphin + UDP + H+ → Delphinidin 3-O-glucoside + UDP-glucose | cytoplasm | - | AT4G14090 | -
UDP-glucose:anthocyanidin 3-O-D-glucosyltransferase | Delphinidin 3-O-glucoside + UDP → UDP-glucose + Delphinidin | cytoplasm | - | - | -
R07924_c | 28 Albireodelphin ⇌ 25 Gentiodelphin | cytoplasm | - | LPAT3 [AT1G51260] | -
R07876_c | Pelargonidin 3-O-(6-caffeoyl-beta-D-glucoside) 5-O-beta-D-glucoside + CoA → Pelargonin + Caffeoyl-CoA | cytoplasm | - | - | -
R07874_c | Pelargonin + UDP + H+ → Pelargonidin 3-O-glucoside + UDP-glucose | cytoplasm | - | AT4G14090 | -
UDP-glucose:anthocyanidin 3-O-D-glucosyltransferase | Pelargonidin 3-O-glucoside + UDP → UDP-glucose + Pelargonidin | cytoplasm | - | - | -

Subsystem: Anthocyanin biosynthesis